One subsystem of EColiGenomeScale (ECGS) (klamt-lab/CommModelPy), a genome-scale metabolic model of an organism or community that the file does not name: 268 reactions (part 1 of 2).
The model file names no subsystems; reactions are grouped by the subsystem or pathway that their identifiers have in BiGG, VMH, KEGG or MetaCyc, so a group may be only a fragment of its pathway.

reaction | equation | compartment | EC | gene rule | PMID
(R)-Propane-1,2-diol transport via diffusion (extracellular to periplasm) | (R)-Propane-1,2-diol [extracellular space] <-> (R)-Propane-1,2-diol [periplasm] | several | - | - | -
(S)-Propane-1,2-diol transport via diffusion (extracellular to periplasm) | (S)-Propane-1,2-diol [extracellular space] <-> (S)-Propane-1,2-diol [periplasm] | several | - | - | -
23cAMP transport via diffusion (extracellular to periplasm) | 2#,3#-CyclicAMP [extracellular space] <-> 2#,3#-CyclicAMP [periplasm] | several | - | - | -
23cCMP transport via diffusion (extracellular to periplasm) | 2#,3#-CyclicCMP [extracellular space] <-> 2#,3#-CyclicCMP [periplasm] | several | - | - | -
23cGMP transport via diffusion (extracellular to periplasm) | 2#,3#-CyclicGMP [extracellular space] <-> 2#,3#-CyclicGMP [periplasm] | several | - | - | -
23cUMP transport via diffusion (extracellular to periplasm) | 2#,3#-CyclicUMP [extracellular space] <-> 2#,3#-CyclicUMP [periplasm] | several | - | - | -
2,3-diaminopropionate transport via diffusion | 2,3-diaminopropionate [extracellular space] <-> 2,3-diaminopropionate [periplasm] | several | - | - | -
Meso-2,6-Diaminoheptanedioate transport via diffusion (extracellular to periplasm) | meso-2,6-Diaminoheptanedioate [extracellular space] <-> meso-2,6-Diaminoheptanedioate [periplasm] | several | - | - | -
Dihydroxyphenylacetaldehyde transport via diffusion (extracellular to periplasm) | 3,4-Dihydroxyphenylacetaldehyde [extracellular space] <-> 3,4-Dihydroxyphenylacetaldehyde [periplasm] | several | - | - | -
3AMP transport via diffusion (extracellular to periplasm) | 3#-AMP [extracellular space] <-> 3#-AMP [periplasm] | several | - | - | -
3CMP transport via diffusion (extracellular to periplasm) | 3#-cmp [extracellular space] <-> 3#-cmp [periplasm] | several | - | - | -
3GMP transport via diffusion (extracellular to periplasm) | 3#-GMP [extracellular space] <-> 3#-GMP [periplasm] | several | - | - | -
3-hydroxypropionate transport via diffusion (extracellular to periplasm) | 3-Hydroxypropanoate [extracellular space] <-> 3-Hydroxypropanoate [periplasm] | several | - | - | -
LalaDgluMdap (tripeptide) transport via diffusion (extracellular to periplasm) | L-alanine-D-glutamate-meso-2,6-diaminoheptanedioate [extracellular space] <-> L-alanine-D-glutamate-meso-2,6-diaminoheptanedioate [periplasm] | several | - | - | -
3UMP transport via diffusion (extracellular to periplasm) | 3#-UMP [extracellular space] <-> 3#-UMP [periplasm] | several | - | - | -
4-hydroxyphenylacetaldehyde transport via diffusion (extracellular to periplasm) | 4-Hydroxyphenylacetaldehyde [extracellular space] <-> 4-Hydroxyphenylacetaldehyde [periplasm] | several | - | - | -
LalaDgluMdapDala (pentapeptide) transport via diffusion (extracellular to periplasm) | L-alanine-D-glutamate-meso-2,6-diaminoheptanedioate-D-alanine [extracellular space] <-> L-alanine-D-glutamate-meso-2,6-diaminoheptanedioate-D-alanine [periplasm] | several | - | - | -
5-Dehydro-D-gluconate transport via diffusion (extracellular to periplasm) | 5-Dehydro-D-gluconate [extracellular space] <-> 5-Dehydro-D-gluconate [periplasm] | several | - | - | -
5-Methylthio-D-ribose transport via proton diffusion (extracellular to periplasm) | 5-Methylthio-D-ribose [extracellular space] <-> 5-Methylthio-D-ribose [periplasm] | several | - | - | -
4-aminobutyrate transport via diffusion (extracellular to periplasm) | 4-Aminobutanoate [extracellular space] <-> 4-Aminobutanoate [periplasm] | several | - | - | -
Acetoacetate transport via diffusion (extracellular to periplasm) | Acetoacetate [extracellular space] <-> Acetoacetate [periplasm] | several | - | - | -
Acetaldehyde transport via diffusion (extracellular to periplasm) | Acetaldehyde [extracellular space] <-> Acetaldehyde [periplasm] | several | - | - | -
N-acetyl-D-galactosamine 1-phosphate transport via diffusion (extracellular to periplasm) | N-Acetyl-D-galactosamine1-phosphate [extracellular space] <-> N-Acetyl-D-galactosamine1-phosphate [periplasm] | several | - | - | -
N-acetyl-D-galactosamine transport via diffusion (extracellular to periplasm) | N-Acetyl-D-galactosamine [extracellular space] <-> N-Acetyl-D-galactosamine [periplasm] | several | - | - | -
N-acetyl-D-glucosamine 1-phosphate transport via diffusion (extracellular to periplasm) | N-Acetyl-D-glucosamine1-phosphate [extracellular space] <-> N-Acetyl-D-glucosamine1-phosphate [periplasm] | several | - | - | -
N-Acetyl-D-glucosamine transport via diffusion (extracellular to periplasm) | N-Acetyl-D-glucosamine [extracellular space] <-> N-Acetyl-D-glucosamine [periplasm] | several | - | - | -
N-acetyl-D-mannosamine transport via diffusion (extracellular to periplasm) | N-Acetyl-D-mannosamine [extracellular space] <-> N-Acetyl-D-mannosamine [periplasm] | several | - | - | -
N-acetylmuramate transport via diffusion (extracellular to periplasm) | N-Acetylmuramate [extracellular space] -> N-Acetylmuramate [periplasm] | several | - | - | -
O-Acetyl-L-serine transport via diffusion (extracellular to periplasm) | O-Acetyl-L-serine [extracellular space] <-> O-Acetyl-L-serine [periplasm] | several | - | - | -
Acetate transport via diffusion (extracellular to periplasm) | Acetate [extracellular space] <-> Acetate [periplasm] | several | - | - | -
Adenine transport via diffusion (extracellular to periplasm) | Adenine [extracellular space] <-> Adenine [periplasm] | several | - | - | -
Agmatine transport via diffusion (extracellular to periplasm) | Agmatine [extracellular space] <-> Agmatine [periplasm] | several | - | - | -
Alpha-ketoglutarate transport via diffusion (extracellular to periplasm) | 2-Oxoglutarate [extracellular space] <-> 2-Oxoglutarate [periplasm] | several | - | - | -
D-alanyl-D-alanine (DalaDala) transport via diffusion (extracellular to periplasm) | D-Alanyl-D-alanine [extracellular space] <-> D-Alanyl-D-alanine [periplasm] | several | - | - | -
L-alanine transport via diffusion (extracellular to periplasm) | L-Alanine [extracellular space] <-> L-Alanine [periplasm] | several | - | - | -
Allantoin transport via diffusion (extracellular to periplasm) | Allantoin [extracellular space] <-> Allantoin [periplasm] | several | - | - | -
Allose transport via diffusion (extracellular to periplasm) | D-Allose [extracellular space] <-> D-Allose [periplasm] | several | - | - | -
AMP transport via diffusion (extracellular to periplasm) | AMP [extracellular space] <-> AMP [periplasm] | several | - | - | -
GlcNAc-anhMurNAc transport via diffusion (extracellular to periplasm) | N-Acetyl-D-glucosamine(anhydrous)N-Acetylmuramicacid [extracellular space] <-> N-Acetyl-D-glucosamine(anhydrous)N-Acetylmuramicacid [periplasm] | several | - | - | -
Arbutin transport via diffusion (extracellular to periplasm) | Arbutin [extracellular space] -> Arbutin [periplasm] | several | - | - | -
L-arabinose transport via diffusion (extracellular to periplasm) | L-Arabinose [extracellular space] <-> L-Arabinose [periplasm] | several | - | - | -
L-arginine transport via diffusion (extracellular to periplasm) | L-Arginine [extracellular space] <-> L-Arginine [periplasm] | several | - | - | -
L-ascorbate transport via diffusion (extracellular to periplasm) | L-Ascorbate [extracellular space] <-> L-Ascorbate [periplasm] | several | - | - | -
L-asparagine transport via diffusion (extracellular to periplasm) | L-Asparagine [extracellular space] <-> L-Asparagine [periplasm] | several | - | - | -
Arsenite transport via diffusion (extracellular to periplasm) | arsenite [extracellular space] <-> arsenite [periplasm] | several | - | - | -
L-aspartate transport via diffusion (extracellular to periplasm) | L-Aspartate [extracellular space] <-> L-Aspartate [periplasm] | several | - | - | -
Beta-alanine transport via diffusion (extracellular to periplasm) | beta-Alanine [extracellular space] <-> beta-Alanine [periplasm] | several | - | - | -
Biotin transport via diffusion (extracellular to periplasm) | Biotin [extracellular space] <-> Biotin [periplasm] | several | - | - | -
Butanesulfonate transport via diffusion (extracellular to periplasm) | butanesulfonate [extracellular space] <-> butanesulfonate [periplasm] | several | - | - | -
Butyrate transport via diffusion (extracellular to periplasm) | Butyrate(n-C4:0) [extracellular space] <-> Butyrate(n-C4:0) [periplasm] | several | - | - | -
Calcium (Ca+2) transport via diffusion (extracellular to periplasm) | Calcium [extracellular space] <-> Calcium [periplasm] | several | 3.6.3.8 | - | -
Cadmium (Cd+2) transport via diffusion (extracellular to periplasm) | Cadmium [extracellular space] <-> Cadmium [periplasm] | several | - | - | -
L-Cysteinylglycine transport via diffusion (extracellular to periplasm) | Cys-Gly [extracellular space] <-> Cys-Gly [periplasm] | several | - | - | -
Choline transport via diffusion (extracellular to periplasm) | Choline [extracellular space] <-> Choline [periplasm] | several | - | - | -
Chitobiose transport via diffusion (extracellular to periplasm) | N,N#-diacetylchitobiose [extracellular space] <-> N,N#-diacetylchitobiose [periplasm] | several | - | - | -
Citrate transport via diffusion (extracellular to periplasm) | Citrate [extracellular space] <-> Citrate [periplasm] | several | - | - | -
Chloride (Cl-1) transport via diffusion (extracellular to periplasm) | Chloride [extracellular space] <-> Chloride [periplasm] | several | - | - | -
CMP transport via diffusion (extracellular to periplasm) | CMP [extracellular space] <-> CMP [periplasm] | several | - | - | -
Chloramphenicol transport via diffusion (extracellular to periplasm) | Chloramphenicol [extracellular space] <-> Chloramphenicol [periplasm] | several | - | - | -
CO2 transport via diffusion (extracellular to periplasm) | CO2 [extracellular space] <-> CO2 [periplasm] | several | - | - | -
Cobalt (Co+2) transport via diffusion (extracellular to periplasm) | Co2+ [extracellular space] <-> Co2+ [periplasm] | several | - | - | -
D-carnitine transport via diffusion (extracellular to periplasm) | D-Carnitine [extracellular space] <-> D-Carnitine [periplasm] | several | - | - | -
L-carnitine transport via diffusion (extracellular to periplasm) | L-Carnitine [extracellular space] <-> L-Carnitine [periplasm] | several | - | - | -
Cytosine transport via diffusion (extracellular to periplasm) | Cytosine [extracellular space] <-> Cytosine [periplasm] | several | - | - | -
Copper (Cu+2) transport via diffusion (extracellular to periplasm) | Cu2+ [extracellular space] <-> Cu2+ [periplasm] | several | - | - | -
Copper (Cu+1) transport via diffusion (extracellular to periplasm) | Cu+ [extracellular space] <-> Cu+ [periplasm] | several | - | - | -
Cyanide transport via diffusion (extracellular to periplasm) | Hydrogencyanide [extracellular space] <-> Hydrogencyanide [periplasm] | several | - | - | -
Cyanate transport via diffusion (extracellular to periplasm) | Cyanate [extracellular space] <-> Cyanate [periplasm] | several | - | - | -
D-cysteine transport via diffusion (extracellular to periplasm) | D-Cysteine [extracellular space] <-> D-Cysteine [periplasm] | several | - | - | -
L-cysteine transport via diffusion (extracellular to periplasm) | L-Cysteine [extracellular space] <-> L-Cysteine [periplasm] | several | - | - | -
Cytidine transport via diffusion (extracellular to periplasm) | Cytidine [extracellular space] <-> Cytidine [periplasm] | several | - | - | -
D-Alanine transport via diffusion (extracellular to periplasm) | D-Alanine [extracellular space] <-> D-Alanine [periplasm] | several | - | - | -
DAMP transport via diffusion (extracellular to periplasm) | dAMP [extracellular space] <-> dAMP [periplasm] | several | - | - | -
1,5-Diaminopentane transport via diffusion (extracellular to periplasm) | 1,5-Diaminopentane [extracellular space] <-> 1,5-Diaminopentane [periplasm] | several | - | - | -
Decanoate transport via diffusion (extracellular to periplasm) | Decanoate(n-C10:0) [extracellular space] <-> Decanoate(n-C10:0) [periplasm] | several | - | - | -
DCMP transport via diffusion (extracellular to periplasm) | dCMP [extracellular space] <-> dCMP [periplasm] | several | - | - | -
2-dehydro-3-deoxy-D-gluconate transport via diffusion (extracellular to periplasm) | 2-Dehydro-3-deoxy-D-gluconate [extracellular space] <-> 2-Dehydro-3-deoxy-D-gluconate [periplasm] | several | - | - | -
DGMP transport via diffusion (extracellular to periplasm) | dGMP [extracellular space] <-> dGMP [periplasm] | several | - | - | -
Deoxyguanosine transport via diffusion (extracellular to periplasm) | Deoxyguanosine [extracellular space] <-> Deoxyguanosine [periplasm] | several | - | - | -
Dihydroxyacetone transport via diffusion (extracellular to periplasm) | Dihydroxyacetone [extracellular space] <-> Dihydroxyacetone [periplasm] | several | - | - | -
DIMP transport via diffusion (extracellular to periplasm) | dIMP [extracellular space] <-> dIMP [periplasm] | several | - | - | -
Deoxyinosine transport via diffusion (extracellular to periplasm) | Deoxyinosine [extracellular space] <-> Deoxyinosine [periplasm] | several | - | - | -
Dimethyl sulfoxide transport via diffusion (extracellular to periplasm) | Dimethylsulfoxide [extracellular space] <-> Dimethylsulfoxide [periplasm] | several | - | - | -
Dimethyl sulfide transport via diffusion (extracellular to periplasm) | Dimethylsulfide [extracellular space] <-> Dimethylsulfide [periplasm] | several | - | - | -
Dopamine transport via diffusion (extracellular to periplasm) | Dopamine [extracellular space] <-> Dopamine [periplasm] | several | - | - | -
Doxorubicin transport via diffusion (extracellular to periplasm) | doxorubicin [extracellular space] <-> doxorubicin [periplasm] | several | - | - | -
D-serine transport via diffusion (extracellular to periplasm) | D-Serine [extracellular space] <-> D-Serine [periplasm] | several | - | - | -
DTMP transport via diffusion (extracellular to periplasm) | dTMP [extracellular space] <-> dTMP [periplasm] | several | - | - | -
DUMP transport via diffusion (extracellular to periplasm) | dUMP [extracellular space] <-> dUMP [periplasm] | several | - | - | -
Ethanolamine transport via diffusion (extracellular) | Ethanolamine [extracellular space] <-> Ethanolamine [periplasm] | several | - | - | -
Ethanesulfonate transport via diffusion (extracellular to periplasm) | ethanesulfonate [extracellular space] <-> ethanesulfonate [periplasm] | several | - | - | -
Ethanol transport via diffusion (extracellular to periplasm) | Ethanol [extracellular space] <-> Ethanol [periplasm] | several | - | - | -
Fructose 6-phosphate transport via diffusion (extracellular to periplasm) | D-Fructose6-phosphate [extracellular space] <-> D-Fructose6-phosphate [periplasm] | several | - | - | -
Formaldehyde transport via diffusion (extracellular to periplasm) | Formaldehyde [extracellular space] <-> Formaldehyde [periplasm] | several | - | - | -
Iron (II) transport via diffusion (extracellular to periplasm) | Fe2+ [extracellular space] <-> Fe2+ [periplasm] | several | - | - | -
Iron (III) transport via diffusion (extracellular to periplasm) | Fe3+ [extracellular space] <-> Fe3+ [periplasm] | several | - | - | -
Formate transport via diffusion (extracellular to periplasm) | Formate [extracellular space] <-> Formate [periplasm] | several | - | - | -
Fructoselysine transporter via diffusion (extracellular) | fructoselysine [extracellular space] <-> fructoselysine [periplasm] | several | - | - | -
D-fructuronate transport via diffusion (extracellular) | D-Fructuronate [extracellular space] <-> D-Fructuronate [periplasm] | several | - | - | -
D-fructose transport via diffusion (extracellular to periplasm) | D-Fructose [extracellular space] <-> D-Fructose [periplasm] | several | - | - | -
L-fucose transport via diffusion (extracellular to periplasm) | L-Fucose [extracellular space] <-> L-Fucose [periplasm] | several | - | - | -
Fumarate transport via diffusion (extracellular to periplasm) | Fumarate [extracellular space] <-> Fumarate [periplasm] | several | - | - | -
Fusidic acid transport via diffusion (extracellular to periplasm) | fusidicacid [extracellular space] <-> fusidicacid [periplasm] | several | - | - | -
D-glucose 1-phosphate transport via diffusion | D-Glucose1-phosphate [extracellular space] <-> D-Glucose1-phosphate [periplasm] | several | - | - | -
Glycero-3-phosphocholine transport via diffusion (extracellular to periplasm) | sn-Glycero-3-phosphocholine [extracellular space] <-> sn-Glycero-3-phosphocholine [periplasm] | several | - | - | -
Glycero-3-phosphoethanolamine transport via diffusion (extracellular to periplasm) | sn-Glycero-3-phosphoethanolamine [extracellular space] <-> sn-Glycero-3-phosphoethanolamine [periplasm] | several | - | - | -
Glycerophoglycerol transport via diffusion (extracellular to periplasm) | Glycerophosphoglycerol [extracellular space] <-> Glycerophosphoglycerol [periplasm] | several | - | - | -
Glycero-3-phospho-1-inositol transport via diffusion (extracellular to periplasm) | sn-Glycero-3-phospho-1-inositol [extracellular space] <-> sn-Glycero-3-phospho-1-inositol [periplasm] | several | - | - | -
Glycerophosphserine transport via diffusion (extracellular to periplasm) | Glycerophosphoserine [extracellular space] <-> Glycerophosphoserine [periplasm] | several | - | - | -
Glucose 6-phosphate transport via diffusion (extracellular to periplasm) | D-Glucose6-phosphate [extracellular space] <-> D-Glucose6-phosphate [periplasm] | several | - | - | -
D-galactose 1-phosphate transport via diffusion (extracellular to periplasm) | alpha-D-Galactose1-phosphate [extracellular space] <-> alpha-D-Galactose1-phosphate [periplasm] | several | - | - | -
Beta D-galactose transport via diffusion (extracellular to periplasm) | betaD-Galactose [extracellular space] <-> betaD-Galactose [periplasm] | several | - | - | -
L-galactonate transport via diffusion (extracellular to periplasm) | L-Galactonate [extracellular space] <-> L-Galactonate [periplasm] | several | - | - | -
D-galactonate transport via diffusion (extracellular to periplasm) | D-Galactonate [extracellular space] <-> D-Galactonate [periplasm] | several | - | - | -
D-galactarte transport via diffusion (extracellular to periplasm) | D-Galactarate [extracellular space] <-> D-Galactarate [periplasm] | several | - | - | -
Galactitol transport via diffusion (extracellular to periplasm) | Galactitol [extracellular space] <-> Galactitol [periplasm] | several | - | - | -
D-galacturonate transport via diffusion (extracellular to periplasm) | D-Galacturonate [extracellular space] <-> D-Galacturonate [periplasm] | several | - | - | -
D-galactose transport via diffusion (extracellular to periplasm) | D-Galactose [extracellular space] <-> D-Galactose [periplasm] | several | - | - | -
D-glucosamine 6-phosphate transport via diffusion (extracellular to periplasm) | D-Glucosamine6-phosphate [extracellular space] <-> D-Glucosamine6-phosphate [periplasm] | several | - | - | -
D-glucosamine transport via diffusion (extracellular to periplasm) | D-Glucosamine [extracellular space] <-> D-Glucosamine [periplasm] | several | - | - | -
Gamma-butyrobetaine transport via diffusion (extracellular to periplasm) | gamma-butyrobetaine [extracellular space] <-> gamma-butyrobetaine [periplasm] | several | - | - | -
GDP transport via diffusion (extracellular to periplasm) | GDP [extracellular space] <-> GDP [periplasm] | several | - | - | -
D-gluconate transport via diffusion (extracellular to periplasm) | D-Gluconate [extracellular space] <-> D-Gluconate [periplasm] | several | - | - | -
D-glucarate transport via diffusion (extracellular to periplasm) | D-Glucarate [extracellular space] <-> D-Glucarate [periplasm] | several | - | - | -
D-glucuronate 1-phosphate transport via diffusion (extracellular to periplasm) | D-Glucuronate1-phosphate [extracellular space] <-> D-Glucuronate1-phosphate [periplasm] | several | - | - | -
D-glucuronat transport via diffusion (extracellular to periplasm) | D-Glucuronate [extracellular space] <-> D-Glucuronate [periplasm] | several | - | - | -
Glucose transport via diffusion (extracellular to periplasm) | D-Glucose [extracellular space] <-> D-Glucose [periplasm] | several | - | - | -
L-glutamine transport via diffusion (extracellular to periplasm) | L-Glutamine [extracellular space] <-> L-Glutamine [periplasm] | several | - | - | -
L-glutamate transport via diffusion (extracellular to periplasm) | L-Glutamate [extracellular space] <-> L-Glutamate [periplasm] | several | - | - | -
Glyceraldehyde transport via diffusion (extracellular to periplasm) | D-Glyceraldehyde [extracellular space] <-> D-Glyceraldehyde [periplasm] | several | - | - | -
Glycine betaine transport via diffusion (extracellular to periplasm) | Glycinebetaine [extracellular space] <-> Glycinebetaine [periplasm] | several | - | - | -

Subsystem: Transport, Outer Membrane Porin